TRPSYN-PWY2 in an organism or community that the file does not name
Subsystem of gapseq_com (YunliEricHsieh/IMIC), a genome-scale metabolic model of an organism or community that the file does not name. It holds 10 reactions and 48 genes.
The model file names no subsystems; reactions are grouped by the subsystem or pathway that their identifiers have in BiGG, VMH, KEGG or MetaCyc, so a group may be only a fragment of its pathway.

1. chorismate pyruvate-lyase (amino-accepting; anthranilate-forming)
   Chorismate-c0 + NH3-c0 → H+-c0 + Anthranilate-c0 + Pyruvate-c0 + H2O-c0  (c 8)

2. N-(5-Phospho-D-ribosyl)anthranilate:pyrophosphate phosphoribosyl-transferase
   PRPP-c0 + Anthranilate-c0 → H+-c0 + PPi-c0 + N-5-phosphoribosyl-anthranilate-c0  (c 8)
   Genes: HLX50_12765 or HLX50_12795

3. N-(5-Phospho-beta-D-ribosyl)anthranilate ketol-isomerase
   N-5-phosphoribosyl-anthranilate-c0 → 1-(2-carboxyphenylamino)-1-deoxyribulose 5-phosphate-c0  (c 8)
   Genes: HLX50_24075

4. 1-(2-Carboxyphenylamino)-1-deoxy-D-ribulose-5-phosphate carboxy-lyase(cyclizing)
   H+-c0 + 1-(2-carboxyphenylamino)-1-deoxyribulose 5-phosphate-c0 → CO2-c0 + Indoleglycerol phosphate-c0 + H2O-c0  (c 8)
   Genes: HLX50_24075

5. (1S,2R)-1-C-(indol-3-yl)glycerol 3-phosphate D-glyceraldehyde-3-phosphate-lyase
   Indoleglycerol phosphate-c0 → indol-c0 + Glyceraldehyde3-phosphate-c0  (c 8)
   Genes: (HLX50_01275 and (HLX50_02025 or HLX50_02140 or HLX50_04245 or HLX50_05355 or HLX50_06070 or HLX50_08055 or HLX50_08315 or HLX50_08810 or HLX50_09540 or HLX50_09770 or HLX50_09775 or HLX50_09810 or HLX50_10420 or HLX50_10870 or HLX50_11865 or HLX50_12035 or HLX50_12590 or HLX50_12600 or HLX50_12605 or HLX50_12615 or HLX50_12620 or HLX50_12630 or HLX50_12875 or HLX50_12880 or HLX50_16200 or HLX50_18945 or HLX50_19225 or HLX50_20600 or HLX50_20680 or HLX50_20705 or HLX50_22920 or HLX50_24185 or HLX50_24845) and (HLX50_04175 or HLX50_10145 or HLX50_21100) and HLX50_04790 and HLX50_12595 and HLX50_20985) or HLX50_10275

6. L-serine hydro-lyase (adding indole; L-tryptophan-forming)
   indol-c0 + L-Serine-c0 → L-Tryptophan-c0 + H2O-c0  (c 8)
   Genes: HLX50_21315

7. (1S,2R)-1-C-(indol-3-yl)glycerol 3-phosphate D-glyceraldehyde-3-phosphate-lyase
   indol-c0 + Glyceraldehyde3-phosphate-c0 → Indoleglycerol phosphate-c0  (c 8)
   Genes: HLX50_09540 or HLX50_09810

8. L-serine hydro-lyase [adding 1-C-(indol-3-yl)glycerol 3-phosphate; L-tryptophan and glyceraldehyde-3-phosphate-forming]
   Indoleglycerol phosphate-c0 + L-Serine-c0 → Glyceraldehyde3-phosphate-c0 + L-Tryptophan-c0 + H2O-c0  (c 8)
   Genes: HLX50_18945 or HLX50_19225

9. N-(5-Phospho-beta-D-ribosyl)anthranilate ketol-isomerase
   1-(2-carboxyphenylamino)-1-deoxyribulose 5-phosphate-c0 → N-5-phosphoribosyl-anthranilate-c0  (c 8)
   Genes: HLX50_07895 or HLX50_19220

10. Chorismate pyruvate-lyase (amino-accepting)
   Chorismate-c0 + L-Glutamine-c0 → H+-c0 + Anthranilate-c0 + Pyruvate-c0 + L-Glutamate-c0  (c 8)
   Genes: HLX50_10805

Genes: HLX50_21315, HLX50_10805, HLX50_12765, HLX50_12795, HLX50_01275, HLX50_02025, HLX50_02140, HLX50_04245, HLX50_05355, HLX50_06070, HLX50_08055, HLX50_08315, HLX50_08810, HLX50_09540, HLX50_09770, HLX50_09775, HLX50_09810, HLX50_10420, HLX50_10870, HLX50_11865, HLX50_12035, HLX50_12590, HLX50_12600, HLX50_12605, HLX50_12615, HLX50_12620, HLX50_12630, HLX50_12875, HLX50_12880, HLX50_16200, HLX50_18945, HLX50_19225, HLX50_20600, HLX50_20680, HLX50_20705, HLX50_22920, HLX50_24185, HLX50_24845, HLX50_04175, HLX50_10145, HLX50_21100, HLX50_04790, HLX50_12595, HLX50_20985, HLX50_10275, HLX50_24075, HLX50_07895, HLX50_19220